One subsystem of GCF_964239495.1 (pascalaldo/bigg_models_data), a genome-scale metabolic model of an organism or community that the file does not name: 28 reactions and 51 genes.
The model file names no subsystems; reactions are grouped by the subsystem or pathway that their identifiers have in BiGG, VMH, KEGG or MetaCyc, so a group may be only a fragment of its pathway.

- Acetaldehyde [extracellular space] <-> Acetaldehyde [cytosol]. Acetaldehyde reversible transport, spontaneous (no gene).
- N-Acetyl-D-mannosamine [extracellular space] + Phosphoenolpyruvate [cytosol] -> N-Acetyl-D-mannosamine 6-phosphate [cytosol] + Pyruvate [cytosol]. N-acetyl-D-mannosamine transport via PTS, encoded by CLOINNGCF_964239495_11415 or (CLOINNGCF_964239495_05435 and CLOINNGCF_964239495_15575).
- L-Alanine [extracellular space] + H+ [extracellular space] -> L-Alanine [cytosol] + H+ [cytosol]. L alanine reversible transport via proton symport, encoded by CLOINNGCF_964239495_06430 or CLOINNGCF_964239495_10435.
- L-Alanine [extracellular space] + Sodium [extracellular space] -> L-Alanine [cytosol] + Sodium [cytosol]. Alanine-Sodium symporter, encoded by CLOINNGCF_964239495_06430 or CLOINNGCF_964239495_10435.
- Biotin [extracellular space] + H+ [extracellular space] -> Biotin [cytosol] + H+ [cytosol]. Biotin uptake, encoded by CLOINNGCF_964239495_15725.
- Benzoate [extracellular space] <-> Benzoate [cytosol]. Benzoate transport (diffusion), spontaneous (no gene).
- CO2 [extracellular space] <-> CO2 [cytosol]. CO2 transporter via diffusion, spontaneous (no gene).
- Deoxycytidine [extracellular space] + H+ [extracellular space] -> Deoxycytidine [cytosol] + H+ [cytosol]. Deoxycytidine transport in via proton symport, no gene assigned.
- ATP [cytosol] + Deoxyribose [extracellular space] + H2O [cytosol] -> ADP [cytosol] + Deoxyribose [cytosol] + H+ [cytosol] + Phosphate [cytosol]. Deoxyribose transport via ABC system, encoded by CLOINNGCF_964239495_00820 and CLOINNGCF_964239495_12395.
- Fe2+ [extracellular space] -> Fe2+ [cytosol]. Iron  II  transport, encoded by CLOINNGCF_964239495_10450 or CLOINNGCF_964239495_11375 or CLOINNGCF_964239495_11380 or CLOINNGCF_964239495_11385 or CLOINNGCF_964239495_13050 or CLOINNGCF_964239495_13550 or CLOINNGCF_964239495_13555 or CLOINNGCF_964239495_14650 or CLOINNGCF_964239495_15440.
- D-Fructose [extracellular space] + Phosphoenolpyruvate [cytosol] -> D-Fructose 6-phosphate [cytosol] + Pyruvate [cytosol]. Fructose transport via PEP:Pyr PTS (f6p generating), encoded by CLOINNGCF_964239495_09900 or (CLOINNGCF_964239495_04360 and CLOINNGCF_964239495_04365) or (CLOINNGCF_964239495_12465 and CLOINNGCF_964239495_12470) or (CLOINNGCF_964239495_03010 and CLOINNGCF_964239495_05120 and CLOINNGCF_964239495_18005) or (CLOINNGCF_964239495_13005 and CLOINNGCF_964239495_16285 and CLOINNGCF_964239495_16290) or (CLOINNGCF_964239495_04300 and CLOINNGCF_964239495_04805 and CLOINNGCF_964239495_05240 and CLOINNGCF_964239495_11660) or (CLOINNGCF_964239495_04705 and CLOINNGCF_964239495_16910 and CLOINNGCF_964239495_17480 and CLOINNGCF_964239495_18160) or (CLOINNGCF_964239495_13265 and CLOINNGCF_964239495_13275 and CLOINNGCF_964239495_13280 and CLOINNGCF_964239495_13285).
- Glycine [extracellular space] + H+ [extracellular space] -> Glycine [cytosol] + H+ [cytosol]. Glycine reversible transport via proton symport, encoded by CLOINNGCF_964239495_10435.
- Guanine [extracellular space] <-> Guanine [cytosol]. Guanine transport, encoded by CLOINNGCF_964239495_17300.
- Guanine [extracellular space] + H+ [extracellular space] -> Guanine [cytosol] + H+ [cytosol]. Guanine reversible transport via proton symport, encoded by CLOINNGCF_964239495_10345.
- H2O [extracellular space] <-> H2O [cytosol]. H2O transport via diffusion, spontaneous (no gene).
- H+ [extracellular space] + Hypoxanthine [extracellular space] -> H+ [cytosol] + Hypoxanthine [cytosol]. Hypoxanthine reversible transport via proton symport, encoded by CLOINNGCF_964239495_10345.
- H+ [extracellular space] + Potassium [extracellular space] -> H+ [cytosol] + Potassium [cytosol]. Potassium reversible transport  via proton symport, encoded by CLOINNGCF_964239495_08720.
- H+ [extracellular space] + Maltose [extracellular space] -> H+ [cytosol] + Maltose [cytosol]. Maltose transport in via proton symport, encoded by CLOINNGCF_964239495_08355.
- H+ [extracellular space] + D-Mannose [extracellular space] -> H+ [cytosol] + D-Mannose [cytosol]. D mannose transport in via proton symport, encoded by CLOINNGCF_964239495_08355.
- Ammonium [extracellular space] <-> Ammonium [cytosol]. Ammonia reversible transport, encoded by CLOINNGCF_964239495_00630.
- Protoheme [extracellular space] <-> Protoheme [cytosol]. Heme transport, encoded by CLOINNGCF_964239495_12235.
- H+ [extracellular space] + Spermidine [cytosol] -> H+ [cytosol] + Spermidine [extracellular space]. Spermidine transport in via proton antiport, encoded by CLOINNGCF_964239495_07570.
- H+ [extracellular space] + Sucrose [extracellular space] -> H+ [cytosol] + Sucrose [cytosol]. Sucrose transport in via proton symport, encoded by CLOINNGCF_964239495_08355.
- Thymine [extracellular space] <-> Thymine [cytosol]. Thymine reversible transport via facilated diffusion, encoded by CLOINNGCF_964239495_17300.
- Uracil [extracellular space] <-> Uracil [cytosol]. Uracil transport via facilated diffusion, encoded by CLOINNGCF_964239495_17300.
- D-Xylose [extracellular space] <-> D-Xylose [cytosol]. D xylose reversible transport, encoded by CLOINNGCF_964239495_02485 and CLOINNGCF_964239495_02490 and CLOINNGCF_964239495_04870 and CLOINNGCF_964239495_11540.
Boundary reactions, extracellular space, both ways: L Arabinitol.
Boundary reactions, cytosol, both ways: D-Aspartate.

Subsystem: Transport, extracellular